Cardiolipin Biosynthesis CL(i-14:0/i-15:0/i-15:0/i-15:0) (SMP0062791, PW063747)

Organism: Homo sapiens
Category: Disease

Summary:
Cardiolipin (CL) is an important component of the inner mitochondrial membrane where it constitutes about 20% of the total lipid composition. It is essential for the optimal function of numerous enzymes that are involved in mitochondrial energy metabolism. (Wikipedia) Cardiolipin biosynthesis occurs mainly in the mitochondria, but there also exists an alternative synthesis route for CDP-diacylglycerol that takes place in the endoplasmic reticulum. This second route may supplement this pathway. All membrane-localized enzymes are coloured dark green in the image. First, dihydroxyacetone phosphate (or glycerone phosphate) from glycolysis is used by the cytosolic enzyme glycerol-3-phosphate dehydrogenase [NAD(+)] to synthesize sn-glycerol 3-phosphate. Second, the mitochondrial outer membrane enzyme glycerol-3-phosphate acyltransferase esterifies an acyl-group to the sn-1 position of sn-glycerol 3-phosphate to form 1-acyl-sn-glycerol 3-phosphate (lysophosphatidic acid or LPA). Third, the enzyme 1-acyl-sn-glycerol-3-phosphate acyltransferase converts LPA into phosphatidic acid (PA or 1,2-diacyl-sn-glycerol 3-phosphate) by esterifying an acyl-group to the sn-2 position of the glycerol backbone. PA is then transferred to the inner mitochondrial membrane to continue cardiolipin synthesis. Fourth, magnesium-dependent phosphatidate cytidylyltransferase catalyzes the conversion of PA into CDP-diacylglycerol. Fifth, CDP-diacylglycerol--glycerol-3-phosphate 3-phosphatidyltransferase synthesizes phosphatidylglycerophosphate (PGP). Sixth, phosphatidylglycerophosphatase and protein-tyrosine phosphatase dephosphorylates PGP to form phosphatidylglycerol (PG). Last, cardiolipin synthase catalyzes the synthesis of cardiolipin by transferring a phosphatidyl group from a second CDP-diacylglycerol to PG. It requires a divalent metal cation cofactor. Newly synthesized cardiolipins undergo remodeling, a process carried out by the enzyme tafazzin. A mutated tafazzin gene disrupts this post-synthetic remodeling and causes Barth syndrome (BTHS), an X-linked human disease (PMID: 16973164). BTHS patients seem to lack acyl specificity and consequently, many potential cardiolipin species can exist (PMID: 16226238).

Proteins:
Phosphatidate cytidylyltransferase 2 (CDS2, O95674); Cardiolipin synthase (CRLS1, Q9UJA2); CDP-diacylglycerol--glycerol-3-phosphate 3-phosphatidyltransferase, mitochondrial (PGS1, Q32NB8); Glycerol-3-phosphate acyltransferase 1, mitochondrial (GPAM, Q9HCL2); Glycerol-3-phosphate dehydrogenase [NAD(+)], cytoplasmic (GPD1, P21695); Phosphatidylglycerophosphatase and protein-tyrosine phosphatase 1 (PTPMT1, Q8WUK0); 1-acyl-sn-glycerol-3-phosphate acyltransferase epsilon (AGPAT5, Q9NUQ2)

Metabolites:
CDP-DG(i-14:0/i-15:0); CDP-DG(i-15:0/i-15:0); CL(i-14:0/i-15:0/i-15:0/i-15:0); Coenzyme A; Cytidine monophosphate; Cytidine triphosphate; Dihydroxyacetone phosphate; Glycerol 3-phosphate; Hydrogen Ion; Isopentadecanoyl-CoA; Isotetradecanoyl-CoA; LPA(i-14:0/0:0); NAD; NADH; PA(i-14:0/i-15:0); PG(i-14:0/i-15:0); PGP(i-14:0/i-15:0); Phosphate; Pyrophosphate; Water

Reactions:
1. NADH + Dihydroxyacetone phosphate + Hydrogen Ion => NAD + Glycerol 3-phosphate; catalyst: Glycerol-3-phosphate dehydrogenase [NAD(+)], cytoplasmic (GPD1)
2. Isotetradecanoyl-CoA + Glycerol 3-phosphate => Coenzyme A + LPA(i-14:0/0:0); catalyst: Glycerol-3-phosphate acyltransferase 1, mitochondrial (GPAM)
3. LPA(i-14:0/0:0) + Isopentadecanoyl-CoA => Coenzyme A + PA(i-14:0/i-15:0); catalyst: 1-acyl-sn-glycerol-3-phosphate acyltransferase epsilon (AGPAT5)
4. Cytidine triphosphate + PA(i-14:0/i-15:0) => CDP-DG(i-14:0/i-15:0) + Pyrophosphate; catalyst: Phosphatidate cytidylyltransferase 2 (CDS2); EC 2.7.7.41
5. CDP-DG(i-14:0/i-15:0) + Glycerol 3-phosphate => PGP(i-14:0/i-15:0) + Cytidine monophosphate; catalyst: CDP-diacylglycerol--glycerol-3-phosphate 3-phosphatidyltransferase, mitochondrial (PGS1); EC 2.7.8.5
6. PGP(i-14:0/i-15:0) + Water => PG(i-14:0/i-15:0) + Phosphate; catalyst: Phosphatidylglycerophosphatase and protein-tyrosine phosphatase 1 (PTPMT1)
7. PG(i-14:0/i-15:0) + CDP-DG(i-15:0/i-15:0) => Cytidine monophosphate + CL(i-14:0/i-15:0/i-15:0/i-15:0); catalyst: Cardiolipin synthase (CRLS1)

Linked pathways:
Glycolysis via Dihydroxyacetone phosphate

References:
PMID 16678169, PMID 21173190, PMID 22409430, PMID 18238778, PMID 16460752, PMID 24549054, PMID 7772607, PMID 14702039, PMID 17974005